AGORA2 Helicobacter pylori GAM115Ai: Inositol phosphate metabolism
Organism: Helicobacter pylori GAM115Ai
3 reactions and 4 genes.
Reactions are grouped by the subsystem they have in other AGORA2 strains.

reaction | equation | compartment | EC | gene rule | PMID
Inositol-1, 4, 5-Trisphosphate 3-Kinase | ATP + 1D-myo-inositol 1,4,5-trisphosphate(6-) => ADP + proton + 1D-myo-inositol 1,3,4,5-tetrakisphosphate(8-) | cytoplasm | - | HMPREF1397_RS05890 or WP_001932475.1 | -
myo-Inositol-hexakisphosphate 6-phosphohydrolase | Water + myo-inositol hexakisphosphate(12-) <=> myo-inositol 1,3,4,5,6-pentakisphosphate(10-) + hydrogenphosphate | cytoplasm | - | HMPREF1397_RS08850 | -
ATP:1-phosphatidyl-1D-myo-inositol-4-phosphate 5-phosphotransferase | ATP + 1-phosphatidyl-1D-myo-inositol 4-phosphate(3-) <=> ADP + proton + phosphatidylinositol 4,5-bisphosphate | cytoplasm | - | WP_001164317.1 | -